Cardiolipin Biosynthesis CL(8:0/i-14:0/i-16:0/18:2(9Z,11Z)) (SMP0387447)

Organism: Homo sapiens
Category: Metabolite Pathway / Metabolic

Reactions among these elements:
1. Dihydroxyacetone phosphate + NADH => Glycerol 3-phosphate + NAD; enzyme: Glycerol-3-phosphate dehydrogenase [NAD(+)], cytoplasmic (GPD1)
2. Octanoyl-CoA + Glycerol 3-phosphate => Coenzyme A + LysoPA(8:0/0:0); enzyme: Glycerol-3-phosphate acyltransferase (GPAM)
3. LysoPA(8:0/0:0) + Isotetradecanoyl-CoA => Coenzyme A + PA(8:0/i-14:0); enzyme: 1-Acyl-sn-glycerol-3-phosphate acyltransferase epsilon

Proteins:
Glycerol-3-phosphate dehydrogenase [NAD(+)], cytoplasmic (GPD1, P21695); 1-Acyl-sn-glycerol-3-phosphate acyltransferase epsilon (AGPAT5, Q9NUQ2); Phosphatidate cytidylyltransferase 2 (CDS2, O95674); CDP-diacylglycerol--glycerol-3-phosphate 3-phosphatidyltransferase, mitochondrial (PGS1, Q32NB8); Phosphatidylglycerophosphatase and protein-tyrosine phosphatase 1 (PTPMT1, Q8WUK0); Cardiolipin synthase (CRLS1, Q9UJA2); Glycerol-3-phosphate acyltransferase

Genes in the diagram:
GPAM

Metabolites:
CDP-DG(i-16:0/18:2(9Z,11Z)); Coenzyme A; Cytidine monophosphate; Cytidine triphosphate; Dihydroxyacetone phosphate; Glycerol 3-phosphate; Hydrogen Ion; Isotetradecanoyl-CoA; LysoPA(8:0/0:0); NAD; NADH; Octanoyl-CoA; PA(8:0/i-14:0); PG(16:0/16:0); Phosphate; Pyrophosphate; Water

Summary:
Cardiolipin (CL) is an important component of the inner mitochondrial membrane where it constitutes about 20% of the total lipid composition. It is essential for the optimal function of numerous enzymes that are involved in mitochondrial energy metabolism (Wikipedia). Cardiolipin biosynthesis occurs mainly in the mitochondria, but there also exists an alternative synthesis route for CDP-diacylglycerol that takes place in the endoplasmic reticulum. This second route may supplement this pathway. All membrane-localized enzymes are coloured dark green in the image. First, dihydroxyacetone phosphate (or glycerone phosphate) from glycolysis is used by the cytosolic enzyme glycerol-3-phosphate dehydrogenase [NAD(+)] to synthesize sn-glycerol 3-phosphate. Second, the mitochondrial outer membrane enzyme glycerol-3-phosphate acyltransferase esterifies an acyl-group to the sn-1 position of sn-glycerol 3-phosphate to form 1-acyl-sn-glycerol 3-phosphate (lysophosphatidic acid or LPA). Third, the enzyme 1-acyl-sn-glycerol-3-phosphate acyltransferase converts LPA into phosphatidic acid (PA or 1,2-diacyl-sn-glycerol 3-phosphate) by esterifying an acyl-group to the sn-2 position of the glycerol backbone. PA is then transferred to the inner mitochondrial membrane to continue cardiolipin synthesis. Fourth, magnesium-dependent phosphatidate cytidylyltransferase catalyzes the conversion of PA into CDP-diacylglycerol. Fifth, CDP-diacylglycerol--glycerol-3-phosphate 3-phosphatidyltransferase synthesizes phosphatidylglycerophosphate (PGP). Sixth, phosphatidylglycerophosphatase and protein-tyrosine phosphatase dephosphorylates PGP to form phosphatidylglycerol (PG). Last, cardiolipin synthase catalyzes the synthesis of cardiolipin by transferring a phosphatidyl group from a second CDP-diacylglycerol to PG. It requires a divalent metal cation cofactor.

References:
PMID 16678169, PMID 21173190, PMID 22409430, PMID 16460752, PMID 24549054, PMID 7772607, PMID 14702039, PMID 17974005